iFF708 (Sophlechim/Modelagem-in-silico-de-plataformas-microbianas-em-escala-gen-mica): Glyoxalate and dicarboxylate metabolism
Organism: Saccharomyces cerevisiae S288C
3 reactions and 3 genes.

1. Hydroxyacylglutathione hydrolase, mitochondrial (GLO4), EC 3.1.2.6
   (R)-S-lactoylglutathione_C13H21N3O8S -> glutathione_C10H17N3O6S + (R)-lactate_C3H6O3  (mitochondrion)
   Genes: GLO4

2. Hydroxyacylglutathione hydrolase, cytoplasmic isozyme (GLO2), EC 3.1.2.6
   (R)-S-lactoylglutathione_C13H21N3O8S -> (R)-lactate_C3H6O3 + glutathione_C10H17N3O6S  (cytosol)
   Genes: GLO2

3. Lactoylglutathione lyase (GLO1), EC 4.4.1.5
   methylglyoxal_C3H4O2 + glutathione_C10H17N3O6S <-> (R)-S-lactoylglutathione_C13H21N3O8S  (cytosol)
   Genes: GLO1